One subsystem of AGORA2 Enterococcus faecalis OG1RF ATCC 47077, a genome-scale metabolic model of Enterococcus faecalis OG1RF ATCC 47077, version 2.01: 15 reactions and 20 genes.

- 5-Deoxyadenosine + H2O -> 5-deoxyribose + Adenine in the cytosol. 5-deoxyadenosine nuclosidase, no gene assigned.
- S-Adenosyl-L-methionine + H+ <-> S-Adenosylmethioninamine + CO2 in the cytosol. Adenosylmethionine Decarboxylase (EC 4.1.1.50), no gene assigned.
- agmatinium(2+) + H2O -> N-Carbamoylputrescine + Ammonium in the cytosol. Agmantine deiminase (EC 3.5.3.12), encoded by 474186.10.peg.463.
- L-arginine + H2O -> L-citrulline + Ammonium in the cytosol. Arginine deiminase (EC 3.5.3.6), encoded by 474186.10.peg.96.
- ATP + CO2 + Ammonium -> ADP + Carbamoyl phosphate + 2 H+ in the cytosol. Carbamate kinase, encoded by 474186.10.peg.98 or 474186.10.peg.464 or 474186.10.peg.1926 or 474186.10.peg.270.
- 2-Oxoglutarate + erythro-4-hydroxy-L-glutamate(1-) -> 4-hydroxy-2-oxoglutarate(2-) + L-glutamate in the cytosol. L-Erythro-4-Hydroxyglutamate:2-Oxoglutarate Aminotransferase (EC 2.6.1.1), encoded by 474186.10.peg.609 or 474186.10.peg.107 or 474186.10.peg.1775 or 474186.10.peg.1063.
- 4-hydroxy-2-oxoglutarate(2-) <-> glyoxylate + Pyruvate in the cytosol. 2-dehydro-3-deoxy-phosphogluconate aldolase (EC 4.1.2.14), encoded by (474186.10.peg.2370 or 474186.10.peg.305) and (474186.10.peg.2370 or 474186.10.peg.305).
- ATP + L-glutamate -> ADP + L-Glutamate 5-phosphate in the cytosol. glutamate 5-kinase (EC 2.7.2.11), encoded by 474186.5.35.peg.
- L-Glutamate 5-phosphate + H+ + NADPH <-> L-Glutamate 5-semialdehyde + NADP+ + phosphate in the cytosol. Glutamate-5-semialdehyde dehydrogenase, reversible (EC 1.2.1.41), encoded by 474186.5.34.peg.
- N(2)-acetyl-L-ornithine + L-glutamate <-> N-acetyl-L-glutamate(2-) + Ornithine in the cytosol. ornithine transacetylase (EC 2.3.1.35), encoded by 474186.5.1906_17.peg or 474186.5.2388_17.peg.
- Ornithine -> Ammonium + L-proline in the cytosol. ornithine cyclodeaminase (EC 4.3.1.12), encoded by 474186.5.109.peg.
- NADP+ + L-proline <-> 1-Pyrroline-5-carboxylate + 2 H+ + NADPH in the cytosol. L-ProlineNADP+ 5-oxidoreductase (EC 1.5.1.2), encoded by 474186.10.peg.1825 or 474186.10.peg.675.
- NAD+ + L-proline -> 1-Pyrroline-5-carboxylate + 2 H+ + NADH in the cytosol. L-ProlineNAD+ 5-Oxidoreductase (EC 1.5.1.2, 1.5.99.8), encoded by 474186.10.peg.675 or 474186.10.peg.1825.
- 2-Oxoglutarate + Ornithine -> L-Glutamate 5-semialdehyde + L-glutamate in the cytosol. ornithine transaminase (EC 2.6.1.13), no gene assigned.
- 5-Methylthioadenosine + H2O -> 5-Methylthio-D-ribose + Adenine in the cytosol. methylthioadenosine nucleosidase (EC 3.2.2.16), encoded by 474186.10.peg.2033 and 474186.10.peg.2033.

Subsystem: Arginine and proline metabolism